One subsystem of bin_169 (David-Lee86/min-com-choc), a genome-scale metabolic model of an organism or community that the file does not name: 3 reactions and 1 gene.

reaction | equation | compartment | EC | gene rule | PMID
rxn04777 | H+ + melamine + H2O => ammeline + ammonium | cytosol | - | - | -
ammeline aminohydrolase | ammeline + H2O => ammelide + ammonium | cytosol | - | bin_169_contig22_18237_19457_+ | -
N-isopropylammelide isopropylaminohydrolase | 2 H+ + ammelide + H2O => cyanuric acid + ammonium | cytosol | - | - | -

Subsystem: melamine degradation